Cardiolipin Biosynthesis CL(18:2(9Z,12Z)/22:5(7Z,10Z,13Z,16Z,19Z)/22:5(7Z,10Z,13Z,16Z,19Z)/18:1(11Z)) (SMP0071941, PW072957)

Organism: Mus musculus
Category: Metabolic
Propagated by homology from PW030405

Description:
Cardiolipin (CL) is an important component of the inner mitochondrial membrane where it constitutes about 20% of the total lipid composition. It is essential for the optimal function of numerous enzymes that are involved in mitochondrial energy metabolism (Wikipedia). Cardiolipin biosynthesis occurs mainly in the mitochondria, but there also exists an alternative synthesis route for CDP-diacylglycerol that takes place in the endoplasmic reticulum. This second route may supplement this pathway. All membrane-localized enzymes are coloured dark green in the image. First, dihydroxyacetone phosphate (or glycerone phosphate) from glycolysis is used by the cytosolic enzyme glycerol-3-phosphate dehydrogenase [NAD(+)] to synthesize sn-glycerol 3-phosphate. Second, the mitochondrial outer membrane enzyme glycerol-3-phosphate acyltransferase esterifies an acyl-group to the sn-1 position of sn-glycerol 3-phosphate to form 1-acyl-sn-glycerol 3-phosphate (lysophosphatidic acid or LPA). Third, the enzyme 1-acyl-sn-glycerol-3-phosphate acyltransferase converts LPA into phosphatidic acid (PA or 1,2-diacyl-sn-glycerol 3-phosphate) by esterifying an acyl-group to the sn-2 position of the glycerol backbone. PA is then transferred to the inner mitochondrial membrane to continue cardiolipin synthesis. Fourth, magnesium-dependent phosphatidate cytidylyltransferase catalyzes the conversion of PA into CDP-diacylglycerol. Fifth, CDP-diacylglycerol--glycerol-3-phosphate 3-phosphatidyltransferase synthesizes phosphatidylglycerophosphate (PGP). Sixth, phosphatidylglycerophosphatase and protein-tyrosine phosphatase dephosphorylates PGP to form phosphatidylglycerol (PG). Last, cardiolipin synthase catalyzes the synthesis of cardiolipin by transferring a phosphatidyl group from a second CDP-diacylglycerol to PG. It requires a divalent metal cation cofactor.

Reactions and transport:
1. NADH + Dihydroxyacetone phosphate + Hydrogen Ion => NAD + Glycerol 3-phosphate; catalyst: Glycerol-3-phosphate dehydrogenase [NAD(+)], cytoplasmic (Gpd1)
2. Linoleoyl-CoA + Glycerol 3-phosphate => Coenzyme A + LPA(18:2(9Z,12Z)/0:0); catalyst: Glycerol-3-phosphate acyltransferase 1, mitochondrial (Gpam)
3. Clupanodonoyl-CoA + LPA(18:2(9Z,12Z)/0:0) => Coenzyme A + PA(18:2(9Z,12Z)/22:5(7Z,10Z,13Z,16Z,19Z)); catalyst: 1-acyl-sn-glycerol-3-phosphate acyltransferase epsilon (Agpat5)
4. Transport: PA(18:2(9Z,12Z)/22:5(7Z,10Z,13Z,16Z,19Z)) [Mitochondrial Outer Membrane] => PA(18:2(9Z,12Z)/22:5(7Z,10Z,13Z,16Z,19Z)) [Mitochondrial Inner Membrane]
5. PA(18:2(9Z,12Z)/22:5(7Z,10Z,13Z,16Z,19Z)) + Cytidine triphosphate => CDP-DG(18:2(9Z,12Z)/22:5(7Z,10Z,13Z,16Z,19Z)) + Pyrophosphate; catalyst: Phosphatidate cytidylyltransferase 2 (Cds2); EC 2.7.7.41
6. CDP-DG(18:2(9Z,12Z)/22:5(7Z,10Z,13Z,16Z,19Z)) + Glycerol 3-phosphate => Cytidine monophosphate + PGP(18:2(9Z,12Z)/22:5(7Z,10Z,13Z,16Z,19Z)); catalyst: CDP-diacylglycerol--glycerol-3-phosphate 3-phosphatidyltransferase, mitochondrial (Pgs1); EC 2.7.8.5
7. Water + PGP(18:2(9Z,12Z)/22:5(7Z,10Z,13Z,16Z,19Z)) => PG(18:2(9Z,12Z)/22:5(7Z,10Z,13Z,16Z,19Z)) + Phosphate; catalyst: Phosphatidylglycerophosphatase and protein-tyrosine phosphatase 1 (Ptpmt1)
8. CDP-DG(22:5(7Z,10Z,13Z,16Z,19Z)/18:1(11Z)) + PG(18:2(9Z,12Z)/22:5(7Z,10Z,13Z,16Z,19Z)) => Cytidine monophosphate + CL(18:2(9Z,12Z)/22:5(7Z,10Z,13Z,16Z,19Z)/22:5(7Z,10Z,13Z,16Z,19Z)/18:1(11Z)); catalyst: Cardiolipin synthase (CMP-forming) (Crls1)

Linked pathways:
Glycolysis via Dihydroxyacetone phosphate

Proteins:
Glycerol-3-phosphate acyltransferase 1, mitochondrial (Gpam, Q61586); Phosphatidylglycerophosphatase and protein-tyrosine phosphatase 1 (Ptpmt1, Q66GT5); CDP-diacylglycerol--glycerol-3-phosphate 3-phosphatidyltransferase, mitochondrial (Pgs1, Q8BHF7); Phosphatidate cytidylyltransferase 2 (Cds2, Q99L43); 1-acyl-sn-glycerol-3-phosphate acyltransferase epsilon (Agpat5, Q9D1E8); Cardiolipin synthase (CMP-forming) (Crls1, Q80ZM8); Glycerol-3-phosphate dehydrogenase [NAD(+)], cytoplasmic (Gpd1, P13707)

Metabolites:
CDP-DG(18:2(9Z,12Z)/22:5(7Z,10Z,13Z,16Z,19Z)); CDP-DG(22:5(7Z,10Z,13Z,16Z,19Z)/18:1(11Z)); CL(18:2(9Z,12Z)/22:5(7Z,10Z,13Z,16Z,19Z)/22:5(7Z,10Z,13Z,16Z,19Z)/18:1(11Z)); Clupanodonoyl-CoA; Coenzyme A; Cytidine monophosphate; Cytidine triphosphate; Dihydroxyacetone phosphate; Glycerol 3-phosphate; Hydrogen Ion; LPA(18:2(9Z,12Z)/0:0); Linoleoyl-CoA; NAD; NADH; PA(18:2(9Z,12Z)/22:5(7Z,10Z,13Z,16Z,19Z)); PG(18:2(9Z,12Z)/22:5(7Z,10Z,13Z,16Z,19Z)); PGP(18:2(9Z,12Z)/22:5(7Z,10Z,13Z,16Z,19Z)); Phosphate; Pyrophosphate; Water

References:
PMID 22409430